bin36.mdl (vicru93/Community-scale-metabolic-modelling-in-AD): genome-scale metabolic model of an organism or community that the file does not name
File bin36.mdl.xml in the GitHub repository vicru93/Community-scale-metabolic-modelling-in-AD.

The model has 952 reactions, 928 metabolites and 965 genes. Metabolites by compartment: cytosol 822, extracellular space 106.
The model file names no subsystems; reactions are grouped by the subsystem or pathway that their identifiers have in BiGG, VMH, KEGG or MetaCyc, so a group may be only a fragment of its pathway.

Subsystems (reactions, genes):
- Exchange and demand reactions: 108, 0
- Reactions with no subsystem: 102, 241
- Transport: 53, 36
- Purine metabolism: 53, 69
- Pyrimidine metabolism: 50, 59
- Glycerophospholipid metabolism: 38, 16
- Fatty acid biosynthesis: 22, 23
- Lipopolysaccharide biosynthesis: 19, 32
- Transport, Inner Membrane: 19, 22
- Arginine and proline metabolism: 18, 28
- Phenylalanine, tyrosine and tryptophan biosynthesis: 18, 33
- Cysteine and methionine metabolism: 17, 23
- Glycolysis / Gluconeogenesis: 17, 40
- Nicotinate and nicotinamide metabolism: 15, 22
- Glycine, serine and threonine metabolism: 15, 31
- Valine, leucine and isoleucine biosynthesis: 15, 18
- Porphyrin and chlorophyll metabolism: 15, 0
- Lysine biosynthesis: 13, 13
- Transport, extracellular: 12, 10
- Alanine, aspartate and glutamate metabolism: 12, 36
- Amino sugar and nucleotide sugar metabolism: 12, 26
- Pentose phosphate pathway: 11, 17
- Pantothenate and CoA biosynthesis: 10, 12
- Histidine metabolism: 10, 19
- Ubiquinone and other terpenoid-quinone biosynthesis: 10, 8
- Folate biosynthesis: 9, 7
- Terpenoid backbone biosynthesis: 9, 16
- Riboflavin metabolism: 9, 7
- One carbon pool by folate: 9, 13
- Fatty acid elongation: 9, 2
- Fatty Acid Degradation: 9, 4
- Thiamine metabolism: 8, 8
- Citrate cycle (TCA cycle): 7, 15
- Galactose metabolism: 7, 22
- Peptidoglycan biosynthesis: 6, 8
- Fructose and mannose metabolism: 6, 18
- Alternate Carbon Metabolism: 6, 12
- Murein Recycling: 6, 8
- Starch and sucrose metabolism: 6, 8
- Inorganic Ion Transport and Metabolism: 6, 5
- Streptomycin biosynthesis: 5, 16
- Vitamin B6 metabolism: 5, 6
- Oxidative Phosphorylation: 5, 6
- Nitrogen metabolism: 5, 2
- Propanoate metabolism: 5, 15
- Pyruvate metabolism: 5, 9
- Transport, Outer Membrane Porin: 5, 1
- superpathway of chorismate metabolism: 5, 0
- Cofactor and Prosthetic Group Biosynthesis: 5, 0
- Valine, leucine and isoleucine degradation: 4, 6
- Carotenoid biosynthesis: 3, 2
- Methane metabolism: 3, 6
- Glycerolipid metabolism: 3, 8
- Phenylalanine metabolism: 3, 14
- Cell Envelope Biosynthesis: 3, 2
- D-Alanine metabolism: 3, 4
- Glyoxylate and dicarboxylate metabolism: 3, 4
- biotin biosynthesis I: 3, 4
- Transport, Mitochondrial: 3, 6
- Amino Acid Metabolism: 2, 4
- Pentose and glucuronate interconversions: 2, 8
- glycerol-3-phosphate to cytochrome bo oxidase electron transfer: 2, 2
- Cysteine Metabolism: 2, 2
- Taurine and hypotaurine metabolism: 2, 5
- Transport, periplasmatic: 2, 2
- Carbon fixation in photosynthetic organisms: 2, 8
- Murein Biosynthesis: 2, 6
- Biotin metabolism: 2, 1
- Lysine degradation: 2, 2
- Respiration: 2, 2
- D-Glutamine and D-glutamate metabolism: 2, 6
- Fatty acid activation: 2, 4
- Glutathione metabolism: 2, 3
- molybdenum cofactor biosynthesis: 2, 4
- Butanoate metabolism: 2, 6
- Sulfur metabolism: 2, 3
- beta-Alanine metabolism: 2, 6
- long-chain fatty acid activation: 2, 4
- glycine betaine biosynthesis IV (from glycine): 2, 0
- Lipid A-core biosynthesis (E. coli K-12): 1, 1
- Selenoamino acid metabolism: 1, 4
- L-lysine biosynthesis I: 1, 2
- Synthesis and degradation of ketone bodies: 1, 2
- Purine and Pyrimidine Biosynthesis: 1, 2
- superoxide radicals degradation: 1, 2
- rubber biosynthesis: 1, 2
- Lipids: 1, 2
- heterolactic fermentation: 1, 2
- Tyrosine metabolism: 1, 2
- aerobic respiration I (cytochrome c): 1, 2
- enterobacterial common antigen biosynthesis: 1, 2
- pyruvate fermentation to hexanol (engineered): 1, 2
- Nucleotide Metabolism: 1, 2
- Aminobenzoate degradation: 1, 2
- sedoheptulose bisphosphate bypass: 1, 2
- Benzoate degradation: 1, 2
- pentose phosphate pathway (oxidative branch) I: 1, 2
- Xylene degradation: 1, 2
- hydrogen oxidation II (aerobic, NAD): 1, 2
- pyruvate fermentation to acetate and lactate I: 1, 2
- S-methyl-5'-thioadenosine degradation III: 1, 1
- thiamine diphosphate biosynthesis I (E. coli): 1, 2
- thioredoxin pathway: 1, 2
- glycogen degradation I: 1, 2
- thiazole component of thiamine diphosphate biosynthesis I: 1, 3
- Transport, Peroxisomal: 1, 0
- Tryptophan metabolism: 1, 0
- Nucleotide Salvage Pathway: 1, 0
- aminopropanol phosphate biosynthesis II: 1, 0
- L-lysine degradation VII: 1, 0
- superpathway of (Kdo)2-lipid A biosynthesis: 1, 0
- Membrane Lipid Metabolism: 1, 0
- Teichoic acid biosynthesis: 1, 0
- superpathway of phospholipid biosynthesis I (bacteria): 1, 0
- Fatty acid oxidation: 1, 0
- Fatty Acid Metabolism: 1, 0
- Citric Acid Cycle: 1, 0
- ophiobolin F biosynthesis: 1, 0
- Quinone Biosynthesis: 1, 0

Biomass reaction GramNegativeBiomass: 0.0121667 DNA + 0.544167 Protein + 0.191167 mRNA + 0.00160004 CoA + 0.00160004 ACP + 0.00160004 NAD + 0.00160004 NADP + 0.00160004 K+ + 0.00160004 Mg + 0.00160004 fe3 + 0.00160004 Ca2+ + 0.00160004 Cl- + 0.00160004 Co2+ + 0.00160004 Cu2+ + 0.00160004 FAD + 0.00160004 Fe2+ + 0.00160004 Mn2+ + 0.00160004 Sulfate + 0.00160004 Zn2+ + 0.00160004 Pyridoxal phosphate + 0.00160004 Riboflavin + 0.00160004 S-Adenosyl-L-methionine + 0.00160004 10-Formyltetrahydrofolate + 0.00160004 Tetrahydrofolate + 0.00160004 5-Methyltetrahydrofolate + 0.00160004 GSH + 0.00160004 Heme + 0.00160004 Siroheme + 0.00160004 Spermidine + 0.00160004 Putrescine + 0.00160004 TPP + 0.00160004 Ubiquinone-8 + 0.00160004 2-Demethylmenaquinone 8 + 0.00160004 Menaquinone 8 + 0.00160004 Calomide + 0.0248035 Stearoylcardiolipin (B. subtilis) + 0.0248035 Phosphatidylglycerol dioctadecanoyl + 0.0248035 phosphatidylethanolamine dioctadecanoyl + 0.0320793 Lauroyl-KDO2-lipid IV(A) + 0.0320793 Bactoprenyl diphosphate + 0.0320793 Peptidoglycan polymer (n subunits) + 40 ATP + 40 H2O => 0.00160004 apo-ACP + 39.9984 Phosphate + 0.00160004 Dimethylbenzimidazole + 0.00160004 Cobinamide + 0.0320793 Peptidoglycan polymer (n-1 subunits) + 40 ADP + 40 H+ + Biomass